# Oxidative Phosphorylation (SMP0436776)

Organism: Arcobacter butzleri RM4018
Category: Metabolite Pathway / Metabolic
Propagated by homology from SMP0000936

## Summary
The process of oxidative phosphorylation involves multiple interactions of ubiquinone with succinic acid, resulting in a fumaric acid and ubiquinol. Ubiquinone interacts with succinic acid through a succinate:quinone oxidoreductase resulting in a fumaric acid an ubiquinol. This enzyme has various cofactors, ferroheme b, 2FE-2S, FAD, and 3Fe-4S iron-sulfur cluster. Then 2 ubiquinol interact with oxygen and 4 hydrogen ion through a cytochrome bd-I terminal oxidase resulting in a 4 hydrogen ion transferred into the periplasmic space, 2 water returned into the cytoplasm and 2 ubiquinone, which stay in the inner membrane. The ubiquinone interacts with succinic acid through a succinate:quinone oxidoreductase resulting in a fumaric acid an ubiquinol. Then 2 ubiquinol interacts with oxygen and 4 hydrogen ion through a cytochrome bd-II terminal oxidase resulting in a 4 hydrogen ion transferred into the periplasmic space, 2 water returned into the cytoplasm and 2 ubiquinone, which stay in the inner membrane. The ubiquinone interacts with succinic acid through a succinate:quinone oxidoreductase resulting in a fumaric acid an ubiquinol. The 2 ubiquinol interact with oxygen and 8 hydrogen ion through a cytochrome bo terminal oxidase resulting in a 8 hydrogen ion transferred into the periplasmic space, 2 water returned into the cytoplasm and 2 ubiquinone, which stays in the inner membrane. The ubiquinone then interacts with 5 hydrogen ion through a NADH dependent ubiquinone oxidoreductase I resulting in NAD, hydrogen ion released into the periplasmic space and an ubiquinol. The ubiquinol is then processed reacting with oxygen, and 4 hydrogen through a ion cytochrome bd-I terminal oxidase resulting in 4 hydrogen ions released into the periplasmic space, 2 water molecules into the cytoplasm and 2 ubiquinones. The ubiquinone then interacts with 5 hydrogen ion through a NADH dependent ubiquinone oxidoreductase I resulting in NAD, hydrogen ion released into the periplasmic space and an ubiquinol. The 2 ubiquinol interact with oxygen and 8 hydrogen ion through a cytochrome bo terminal oxidase resulting in a 8 hydrogen ion transferred into the periplasmic space, 2 water returned into the cytoplasm and 2 ubiquinone, which stays in the inner membrane.